EMBL GEMs Sporobacter termitidis DSM 10068: Murein Biosynthesis
Organism: Sporobacter termitidis DSM 10068
11 reactions and 4 genes.
The model file names no subsystems; reactions are grouped by the subsystem or pathway that their identifiers have in BiGG, VMH, KEGG or MetaCyc, so a group may be only a fragment of its pathway.

1. Murein D,D-carboxypeptidase (murein5p3p) (periplasm) (MDDCP5pp), EC 3.4.16.4
   H2O + Two linked disacharide pentapeptide and tripeptide murein units (uncrosslinked, middle of chain) → D-Alanine + Two linked disacharide tetrapeptide and tripeptide murein units (uncrosslinked, middle of chain)  (periplasm)
   Genes: WP_084726135.1

2. Murein polymerizing transglycosylase (MPTG)
   2 Undecaprenyl-diphospho-N-acetylmuramoyl-(N-acetylglucosamine)-L-ala-D-glu-meso-2,6-diaminopimeloyl-D-ala-D-ala [cytosol] → 2 H+ [cytosol] + 2 Undecaprenyl diphosphate [cytosol] + Two linked disacharide pentapeptide murein units (uncrosslinked, middle of chain) [periplasm]
   Genes: WP_084726330.1

3. Murein crosslinking transpeptidase 1A:(A2pm->D-ala) (periplasm) (MCTP1App)
   Two linked disacharide pentapeptide murein units (uncrosslinked, middle of chain) → D-Alanine + Two disacharide linked murein units, pentapeptide crosslinked tetrapeptide (A2pm->D-ala) (middle of chain)  (periplasm)
   Genes: WP_073075726.1 or WP_073076477.1

4. Murein D,D-carboxypeptidase (murein5px4p) (periplasm) (MDDCP1pp), EC 3.4.16.4
   H2O + Two disacharide linked murein units, pentapeptide crosslinked tetrapeptide (A2pm->D-ala) (middle of chain) → D-Alanine + Two disacharide linked murein units, tetrapeptide corsslinked tetrapeptide (A2pm->D-ala) (middle of chain)  (periplasm)
   Genes: WP_084726135.1

5. Murein crosslinking transpeptidase 1B:(A2pm->A2pm) (periplasm) (MCTP1Bpp)
   Two linked disacharide pentapeptide murein units (uncrosslinked, middle of chain) → D-Alanyl-D-alanine + Two disacharide linked murein units, pentapeptide corsslinked tripeptide (A2pm->A2pm) (middle of chain)  (periplasm)
   Genes: WP_073076477.1

6. Murein L,D-carboxypeptidase (murein5px3p) (periplasm) (MLDCP3App), EC 3.4.17.13
   H2O + Two disacharide linked murein units, pentapeptide corsslinked tripeptide (A2pm->A2pm) (middle of chain) → D-Alanyl-D-alanine + Two disacharide linked murein units, tripeptide crosslinked tripeptide (A2pm->A2pm) (middle of chain)  (periplasm)

7. Murein D,D-carboxypeptidase (murein5p5p) (periplasm) (MDDCP3pp), EC 3.4.16.4
   H2O + Two linked disacharide pentapeptide murein units (uncrosslinked, middle of chain) → D-Alanine + Two linked disacharide pentapeptide and tetrapeptide murein units (uncrosslinked, middle of chain)  (periplasm)
   Genes: WP_084726135.1

8. Murein D,D-carboxypeptidase (murein5p4p) (periplasm) (MDDCP4pp), EC 3.4.16.4
   H2O + Two linked disacharide pentapeptide and tetrapeptide murein units (uncrosslinked, middle of chain) → D-Alanine + Two linked disacharide tetrapeptide murein units (uncrosslinked, middle of chain)  (periplasm)
   Genes: WP_084726135.1

9. Murein polymerizing transglycosylase 2 (three linked units) (MPTG2)
   Undecaprenyl-diphospho-N-acetylmuramoyl-(N-acetylglucosamine)-L-ala-D-glu-meso-2,6-diaminopimeloyl-D-ala-D-ala [cytosol] + Two linked disacharide pentapeptide murein units (uncrosslinked, middle of chain) [periplasm] → H+ [cytosol] + Undecaprenyl diphosphate [cytosol] + Three linked disacharide pentapeptide murein units (uncrosslinked, middle of chain) [periplasm]

10. Murein crosslinking transpeptidase 1A:(A2pm->D-ala) (periplasm) (MCTP2App)
   Three linked disacharide pentapeptide murein units (uncrosslinked, middle of chain) → 2 D-Alanine + Three disacharide linked murein units (pentapeptide crosslinked tetrapeptide (A2pm->D-ala) tetrapeptide corsslinked tetrapeptide (A2pm->D-ala)) (middle of chain)  (periplasm)
   Genes: WP_073075726.1 or WP_073076477.1

11. Murein D,D-carboxypeptidase (murein5px4px4p) (periplasm) (MDDCP2pp), EC 3.4.16.4
   H2O + Three disacharide linked murein units (pentapeptide crosslinked tetrapeptide (A2pm->D-ala) tetrapeptide corsslinked tetrapeptide (A2pm->D-ala)) (middle of chain) → D-Alanine + Three disacharide linked murein units (tetrapeptide crosslinked tetrapeptide (A2pm->D-ala) & tetrapeptide corsslinked tetrapeptide (A2pm->D-ala)) (middle of chain)  (periplasm)
   Genes: WP_084726135.1